# Metabolic pathways - Acinonyx jubatus (cheetah) (part 7 of 14)
KEGG pathway aju01100
Organism: Acinonyx jubatus (cheetah) (Eukaryotes > Animals > Mammals > Carnivora)
The steps and any description are KEGG's general ones. This genome's genes are matched to them by orthology.

Further reactions
- Pyruvate <=> Oxaloacetate. ATP + Pyruvate + HCO3- <=> ADP + Orthophosphate + Oxaloacetate (R00344, EC 6.4.1.1). Catalysed by pyruvate carboxylase: PC (106971113).
- Citrate <=> Acetyl-CoA. ATP + Citrate + CoA <=> ADP + Orthophosphate + Acetyl-CoA + Oxaloacetate (R00352, EC 2.3.3.8). Catalysed by ATP citrate (pro-S)-lyase: ACLY (106972598).
- (2S)-Ethylmalonyl-CoA <=> (2R)-Ethylmalonyl-CoA (R09979, EC 5.1.99.1). Catalysed by methylmalonyl-CoA/ethylmalonyl-CoA epimerase: MCEE.
- 2-Oxoglutarate <=> L-Glutamate. L-Glutamate + NADP+ + H2O <=> 2-Oxoglutarate + Ammonia + NADPH + H+ (R00248, EC 1.4.1.3). Catalysed by glutamate dehydrogenase (NAD(P)+): GLUD1 (106982646).
- D-Erythrose 4-phosphate + Glycerone phosphate <=> Sedoheptulose 1,7-bisphosphate. Sedoheptulose 1,7-bisphosphate <=> Glycerone phosphate + D-Erythrose 4-phosphate (R01829, EC 4.1.2.13). Catalysed by fructose-bisphosphate aldolase, class I: ALDOA, ALDOB, ALDOC.
- 3-Methyl-2-oxobutanoic acid <=> L-Valine. L-Valine + 2-Oxoglutarate <=> 3-Methyl-2-oxobutanoic acid + L-Glutamate (R01214, EC 2.6.1.42). Catalysed by branched-chain amino acid aminotransferase: BCAT1, BCAT2.
- (S)-3-Methyl-2-oxopentanoic acid <=> L-Isoleucine. L-Isoleucine + 2-Oxoglutarate <=> (S)-3-Methyl-2-oxopentanoic acid + L-Glutamate (R02199, EC 2.6.1.42). Catalysed by branched-chain amino acid aminotransferase: BCAT1, BCAT2.
- D-Glycerate <=> 2-Phospho-D-glycerate. D-Glycerate + ATP <=> 2-Phospho-D-glycerate + ADP (R08572, EC 2.7.1.165). Catalysed by glycerate 2-kinase: GLYCTK (106987034).
- L-Glutamate <=> L-Glutamyl-tRNA(Glu). tRNA(Glu) + L-Glutamate + ATP <=> L-Glutamyl-tRNA(Glu) + Diphosphate + AMP (R05578, EC 6.1.1.17). Catalysed by glutamyl-tRNA synthetase: EARS2 (106970454); bifunctional glutamyl/prolyl-tRNA synthetase: EPRS1 (106979492).
- Malonyl-[acp] methyl ester <=> 3-Ketoglutaryl-[acp] methyl ester. Malonyl-[acp] methyl ester + Malonyl-[acyl-carrier protein] <=> 3-Ketoglutaryl-[acp] methyl ester + CO2 + Acyl-carrier protein (R10115, EC 2.3.1.179). Catalysed by 3-oxoacyl-[acyl-carrier-protein] synthase II: OXSM.
- Glutaryl-[acp] methyl ester <=> 3-Ketopimeloyl-[acp] methyl ester. Glutaryl-[acp] methyl ester + Malonyl-[acyl-carrier protein] <=> 3-Ketopimeloyl-[acp] methyl ester + CO2 + Acyl-carrier protein (R10119, EC 2.3.1.179). Catalysed by 3-oxoacyl-[acyl-carrier-protein] synthase II: OXSM.
- Uridine <=> alpha-D-Ribose 1-phosphate. Uridine + Orthophosphate <=> Uracil + alpha-D-Ribose 1-phosphate (R01876, EC 2.4.2.3). Catalysed by uridine phosphorylase: UPP1 (106968219), UPP2 (106979041).
- Riboflavin <=> FMN. ATP + Riboflavin <=> ADP + FMN (R00549, EC 2.7.1.26). Catalysed by riboflavin kinase: RFK (106982981).
- FMN <=> FAD. ATP + FMN <=> Diphosphate + FAD (R00161, EC 2.7.7.2). Catalysed by FAD synthetase: FLAD1 (106988392).
- 5-Methoxy-2-methyl-3-(all-trans-polyprenyl)benzene-1,4-diol <=> 3-Demethylubiquinol. 5-Methoxy-2-methyl-3-(all-trans-polyprenyl)benzene-1,4-diol + Reduced acceptor + Oxygen <=> 3-Demethylubiquinol + Acceptor + H2O (R12067, EC 1.14.99.60). Catalysed by 3-demethoxyubiquinol 3-hydroxylase: COQ7.
- L-Cystathionine <=> L-Homocysteine. L-Cystathionine + H2O <=> L-Homocysteine + Ammonia + Pyruvate (R01286, EC 4.4.1.13). Catalysed by kynurenine---oxoglutarate transaminase / cysteine-S-conjugate beta-lyase / glutamine---phenylpyruvate transaminase: KYAT1 (106966305), KYAT3 (106968046).
- L-Homocysteine <=> L-Methionine. 5-Methyltetrahydrofolate + L-Homocysteine <=> Tetrahydrofolate + L-Methionine (R00946, EC 2.1.1.13). Catalysed by 5-methyltetrahydrofolate--homocysteine methyltransferase: MTR (106982547).
- Cob(II)yrinate a,c diamide <=> Adenosyl cobyrinate a,c diamide. 2 ATP + 2 Cob(II)yrinate a,c diamide + [Reduced NADPH---hemoprotein reductase] <=> 2 Triphosphate + 2 Adenosyl cobyrinate a,c diamide + [Oxidized NADPH---hemoprotein reductase] (R12184, EC 2.5.1.17). Catalysed by cob(I)alamin adenosyltransferase: MMAB (106979686).
- 5-Carboxy-2-pentenoyl-CoA <=> (3S)-3-Hydroxyadipyl-CoA. 5-Carboxy-2-pentenoyl-CoA + H2O <=> (3S)-3-Hydroxyadipyl-CoA (R06942, EC 4.2.1.17). Catalysed by enoyl-CoA hydratase: ECHS1; enoyl-CoA hydratase / 3-hydroxyacyl-CoA dehydrogenase / 3,2-trans-enoyl-CoA isomerase: EHHADH; enoyl-CoA hydratase / long-chain 3-hydroxyacyl-CoA dehydrogenase: HADHA.
- (3S)-3-Hydroxyadipyl-CoA <=> 3-Oxoadipyl-CoA. (3S)-3-Hydroxyadipyl-CoA + NAD+ <=> 3-Oxoadipyl-CoA + NADH + H+ (R06941, EC 1.1.1.35). Catalysed by 3-hydroxyacyl-CoA dehydrogenase: HADH; enoyl-CoA hydratase / 3-hydroxyacyl-CoA dehydrogenase / 3,2-trans-enoyl-CoA isomerase: EHHADH.
- D-Fructose 6-phosphate <=> D-Mannose 6-phosphate. D-Mannose 6-phosphate <=> D-Fructose 6-phosphate (R00772, EC 5.3.1.8). Catalysed by mannose-6-phosphate isomerase: MPI (106979421).
- L-Galactose <=> L-Galactono-1,4-lactone. L-Galactose + NAD+ <=> L-Galactono-1,4-lactone + NADH + H+ (R07675, EC 1.1.1.122). Catalysed by D-threo-aldose 1-dehydrogenase: HSD17B14 (106988683).
- Oxaloacetate <=> L-Aspartate. L-Aspartate + 2-Oxoglutarate <=> Oxaloacetate + L-Glutamate (R00355, EC 2.6.1.1). Catalysed by aspartate aminotransferase, cytoplasmic: GOT1, GOT1L1; aspartate aminotransferase, mitochondrial: GOT2.
- Pyruvate <=> L-Alanine. L-Alanine + 2-Oxoglutarate <=> Pyruvate + L-Glutamate (R00258, EC 2.6.1.2). Catalysed by alanine transaminase: GPT2 (106965985), GPT (106979145).
- L-Glutamate <=> N-Acetyl-L-glutamate. Acetyl-CoA + L-Glutamate <=> CoA + N-Acetyl-L-glutamate (R00259, EC 2.3.1.1). Catalysed by N-acetylglutamate synthase: NAGS (113596281).
- 7,8-Dihydroneopterin 3'-triphosphate <=> 6-Carboxy-5,6,7,8-tetrahydropterin. 7,8-Dihydroneopterin 3'-triphosphate + H2O <=> 6-Carboxy-5,6,7,8-tetrahydropterin + Acetaldehyde + Triphosphate (R09959, EC 4.1.2.50). Catalysed by 6-pyruvoyltetrahydropterin/6-carboxytetrahydropterin synthase: PTS.
- Acetate <=> Acetyl-CoA. ATP + Acetate + CoA <=> AMP + Diphosphate + Acetyl-CoA (R00235, EC 6.2.1.1). Catalysed by acetyl-CoA synthetase: ACSS2 (106973990), ACSS1 (106980271).
- 2-Oxo-3-hydroxy-4-phosphobutanoate <=> O-Phospho-4-hydroxy-L-threonine. O-Phospho-4-hydroxy-L-threonine + 2-Oxoglutarate <=> 2-Oxo-3-hydroxy-4-phosphobutanoate + L-Glutamate (R05085, EC 2.6.1.52). Catalysed by phosphoserine aminotransferase: PSAT1.
- Pyridoxine phosphate <=> Pyridoxal phosphate. Pyridoxine phosphate + Oxygen <=> Hydrogen peroxide + Pyridoxal phosphate (R00278, EC 1.4.3.5). Catalysed by pyridoxamine 5'-phosphate oxidase: PNPO (106980514).
- Thiamin monophosphate <=> Thiamine. Thiamin monophosphate + H2O <=> Thiamine + Orthophosphate (R02135, EC 3.1.3.1, 3.1.3.2). Catalysed by alkaline phosphatase: 106975884, ALPL; low molecular weight phosphotyrosine protein phosphatase: ACP1 (106970845).
- Thiamine <=> Thiamin diphosphate. ATP + Thiamine <=> AMP + Thiamin diphosphate (R00619, EC 2.7.6.2). Catalysed by thiamine pyrophosphokinase: TPK1 (106980765).
- L-Tryptophan <=> Tryptamine. L-Tryptophan <=> Tryptamine + CO2 (R00685, EC 4.1.1.105, 4.1.1.28). Catalysed by aromatic-L-amino-acid/L-tryptophan decarboxylase: DDC.
- 2-trans,6-trans-Farnesal <=> Farnesoic acid. 2-trans,6-trans-Farnesal + NAD+ + H2O <=> Farnesoic acid + NADH + H+ (R08146, EC 1.2.1.3). Catalysed by aldehyde dehydrogenase (NAD+): ALDH1B1, ALDH3A2, ALDH2, ALDH16A1.
- L-Threonine <=> 2-Oxobutanoate. L-Threonine <=> 2-Oxobutanoate + Ammonia (R00996, EC 4.3.1.19). Catalysed by L-serine/L-threonine ammonia-lyase: SDS (106982073), SDSL (106982100).
- L-Cystathionine <=> L-Cysteine. L-Cystathionine + H2O <=> L-Cysteine + Ammonia + 2-Oxobutanoate (R01001, EC 4.4.1.1). Catalysed by cystathionine gamma-lyase: CTH (106982700).
- L-Tyrosine <=> Tyramine. L-Tyrosine <=> Tyramine + CO2 (R00736, EC 4.1.1.28). Catalysed by aromatic-L-amino-acid/L-tryptophan decarboxylase: DDC.
- Ammonia <=> L-Glutamine. ATP + L-Glutamate + Ammonia <=> ADP + Orthophosphate + L-Glutamine (R00253, EC 6.3.1.2). Catalysed by glutamine synthetase: GLUL (106966739).
- (2R)-3-Sulfolactate <=> 3-Sulfopyruvate. (2R)-3-Sulfolactate + NAD+ <=> 3-Sulfopyruvate + NADH + H+ (R07136, EC 1.1.1.37). Catalysed by malate dehydrogenase: MDH1; malate dehydrogenase: MDH2.
- N-Acetylornithine <=> L-Ornithine. N-Acetylornithine + H2O <=> Acetate + L-Ornithine (R00669, EC 3.5.1.14). Catalysed by aminoacylase: ABHD14A (106987018).
- L-Aspartate <=> beta-Alanine. L-Aspartate <=> beta-Alanine + CO2 (R00489, EC 4.1.1.11, 4.1.1.15). Catalysed by glutamate decarboxylase: 106986993, GAD2, GAD1; sulfinoalanine decarboxylase / aspartate 1-decarboxylase: GADL1 (106984573), CSAD (106986436).
- Acetoacetate <=> (R)-3-Hydroxybutanoate. (R)-3-Hydroxybutanoate + NAD+ <=> Acetoacetate + NADH + H+ (R01361, EC 1.1.1.30). Catalysed by 3-hydroxybutyrate dehydrogenase: BDH1 (106976358).
- Sarcosine <=> Glycine. Sarcosine + H2O + Oxygen <=> Glycine + Formaldehyde + Hydrogen peroxide (R00610, EC 1.5.3.1). Catalysed by sarcosine oxidase / L-pipecolate oxidase: PIPOX (106983269).
- L-Serine <=> Pyruvate. L-Serine <=> Pyruvate + Ammonia (R00220, EC 4.3.1.17, 4.3.1.19). Catalysed by L-serine/L-threonine ammonia-lyase: SDS, SDSL.
- Spermine <=> 3-Aminopropanal. Spermine + Oxygen + H2O <=> Spermidine + 3-Aminopropanal + Hydrogen peroxide (R09076, EC 1.5.3.16). Catalysed by spermine oxidase: SMOX (106980151).
- 3-Aminopropanal <=> beta-Alanine. 3-Aminopropanal + NAD+ + H2O <=> beta-Alanine + NADH + H+ (R00904, EC 1.2.1.3, 1.2.1.5). Catalysed by aldehyde dehydrogenase (NAD+): ALDH1B1, ALDH3A2, ALDH2, ALDH16A1; aldehyde dehydrogenase (NAD(P)+): ALDH3B1 (106971094), ALDH3B2 (106971159), ALDH3A1 (106981410); aldehyde dehydrogenase family 9 member A1: ALDH9A1; aldehyde dehydrogenase family 7 member A1: ALDH7A1.
- Caffeine <=> 1,7-Dimethylxanthine. Caffeine + NADPH + Oxygen + H+ <=> 1,7-Dimethylxanthine + NADP+ + Formaldehyde + H2O (R07939, EC 1.14.14.1). Catalysed by cytochrome P450 family 1 subfamily A2: 106979449.
- dTDP-glucose <=> dTDP-4-oxo-6-deoxy-D-glucose. dTDP-glucose <=> dTDP-4-oxo-6-deoxy-D-glucose + H2O (R06513, EC 4.2.1.46). Catalysed by dTDP-glucose 4,6-dehydratase: TGDS (106984230).
- N-Acetyl-alpha-D-galactosamine 1-phosphate <=> UDP-N-acetyl-D-galactosamine. UTP + N-Acetyl-alpha-D-galactosamine 1-phosphate <=> Diphosphate + UDP-N-acetyl-D-galactosamine (R10183, EC 2.7.7.83). Catalysed by UDP-N-acetylglucosamine/UDP-N-acetylgalactosamine diphosphorylase: UAP1, UAP1L1.
- Glycerone <=> Glycerone phosphate. ATP + Glycerone <=> ADP + Glycerone phosphate (R01011, EC 2.7.1.29). Catalysed by triose/dihydroxyacetone kinase / FAD-AMP lyase (cyclizing): TKFC (106977860).
- L-Arginine <=> Agmatine. L-Arginine <=> Agmatine + CO2 (R00566, EC 4.1.1.19). Catalysed by arginine decarboxylase: AZIN2 (106973218).
- (S)-Malate <=> Pyruvate + CO2. (S)-Malate + NADP+ <=> Pyruvate + CO2 + NADPH + H+ (R00216, EC 1.1.1.40). Catalysed by malate dehydrogenase (oxaloacetate-decarboxylating)(NADP+): ME1 (106970134), ME3 (106977389).
- Sulfate <=> Adenylyl sulfate. ATP + Sulfate <=> Diphosphate + Adenylyl sulfate (R00529, EC 2.7.7.4). Catalysed by 3'-phosphoadenosine 5'-phosphosulfate synthase: PAPSS2 (106980951), PAPSS1 (106984313).
- Adenylyl sulfate <=> 3'-Phosphoadenylyl sulfate. ATP + Adenylyl sulfate <=> ADP + 3'-Phosphoadenylyl sulfate (R00509, EC 2.7.1.25). Catalysed by 3'-phosphoadenosine 5'-phosphosulfate synthase: PAPSS2, PAPSS1.
- 2,5-Dioxopentanoate <=> 2-Oxoglutarate. 2,5-Dioxopentanoate + NADP+ + H2O <=> 2-Oxoglutarate + NADPH + H+ (R00264, EC 1.2.1.3). Catalysed by aldehyde dehydrogenase (NAD+): ALDH1B1, ALDH3A2, ALDH2, ALDH16A1.
- Phenylpyruvate <=> L-Phenylalanine. L-Phenylalanine + 2-Oxoglutarate <=> Phenylpyruvate + L-Glutamate (R00694, EC 2.6.1.1, 2.6.1.5). Catalysed by tyrosine aminotransferase: TAT; aspartate aminotransferase, cytoplasmic: GOT1, GOT1L1; aspartate aminotransferase, mitochondrial: GOT2.
- alpha-D-Glucose 6-phosphate <=> D-Glucose 1-phosphate. D-Glucose 1-phosphate <=> alpha-D-Glucose 6-phosphate (R00959, EC 5.4.2.2). Catalysed by phosphoglucomutase: PGM1; phosphoglucomutase / phosphopentomutase: PGM2 (106979168).
- L-Glutamate 5-semialdehyde <=> L-Glutamate. L-Glutamate 5-semialdehyde + NADP+ + H2O <=> L-Glutamate + NADPH + H+ (R13148, EC 1.2.1.88). Catalysed by 1-pyrroline-5-carboxylate dehydrogenase: ALDH4A1 (106983375).
- D-Mannose 6-phosphate <=> 3-Deoxy-D-glycero-D-galacto-non-2-ulopyranosonate 9-phosphate. Phosphoenolpyruvate + D-Mannose 6-phosphate + H2O <=> 3-Deoxy-D-glycero-D-galacto-non-2-ulopyranosonate 9-phosphate + Orthophosphate (R11439, EC 2.5.1.132). Catalysed by sialic acid synthase: NANS.
- 3-Deoxy-D-glycero-D-galacto-non-2-ulopyranosonate <=> CMP-3-deoxy-D-glycero-D-galacto-non-2-ulopyranosonate. CTP + 3-Deoxy-D-glycero-D-galacto-non-2-ulopyranosonate <=> Diphosphate + CMP-3-deoxy-D-glycero-D-galacto-non-2-ulopyranosonate (R11441, EC 2.7.7.92). Catalysed by N-acylneuraminate/3-deoxy-D-glycero-D-galacto-nononate cytidylyltransferase: CMAS.
- UDP-glucuronate <=> UDP-D-xylose. UDP-glucuronate <=> UDP-D-xylose + CO2 (R01384, EC 4.1.1.35). Catalysed by UDP-glucuronate decarboxylase: UXS1 (106977956).
- myo-Inositol <=> D-Glucuronate. myo-Inositol + Oxygen <=> D-Glucuronate + H2O (R01184, EC 1.13.99.1). Catalysed by inositol oxygenase: MIOX (106987638).
- N-Acetyl-D-glucosamine <=> N-Acetyl-D-glucosamine 6-phosphate. ATP + N-Acetyl-D-glucosamine <=> ADP + N-Acetyl-D-glucosamine 6-phosphate (R01201, EC 2.7.1.59). Catalysed by N-acetylglucosamine kinase: NAGK (106967770).
- L-Ornithine <=> Putrescine. L-Ornithine <=> Putrescine + CO2 (R00670, EC 4.1.1.17). Catalysed by ornithine decarboxylase: 106982404, ODC1 (106989246).
- Lc3Cer <=> Paragloboside. UDP-D-galactose + Lc3Cer <=> UDP + Paragloboside (R05977, EC 2.4.1.275, 2.4.1.-). Catalysed by beta-1,4-galactosyltransferase 1: B4GALT1; beta-1,4-galactosyltransferase 2: B4GALT2; beta-1,4-galactosyltransferase 3: B4GALT3; beta-1,4-galactosyltransferase 4: B4GALT4 (106980243).
- Hexadecanoic acid <=> Palmitoyl-CoA. ATP + Hexadecanoic acid + CoA <=> AMP + Palmitoyl-CoA + Diphosphate (R01280, EC 6.2.1.3). Catalysed by long-chain-fatty-acid---CoA ligase: ACSL6 (106970715), ACSL4 (106973154), ACSL3 (106975910), ACSL1 (106979331), ACSL5 (106984757); long-chain-fatty-acid---CoA ligase: 106975481, 106975483, ACSBG1 (106988492).
- Ubiquinone + NADH + H+ => Ubiquinol + NAD+. Ubiquinone + NADH + H+ + 4 H+ <=> Ubiquinol + NAD+ + 4 H+ (R11945, EC 7.1.1.2). Catalysed by NADH-ubiquinone oxidoreductase chain 1: ND1 (2654018); NADH-ubiquinone oxidoreductase chain 2: ND2 (2654019); NADH-ubiquinone oxidoreductase chain 3: ND3 (2654022); NADH-ubiquinone oxidoreductase chain 4: ND4 (2654024); NADH-ubiquinone oxidoreductase chain 4L: ND4L (2654023); NADH-ubiquinone oxidoreductase chain 5: ND5 (2654012); NADH-ubiquinone oxidoreductase chain 6: ND6 (2654013); NADH dehydrogenase (ubiquinone) Fe-S protein 1: NDUFS1 (106976705); NADH dehydrogenase (ubiquinone) Fe-S protein 2: NDUFS2 (106978535); NADH dehydrogenase (ubiquinone) Fe-S protein 3: NDUFS3 (106978014); NADH dehydrogenase (ubiquinone) Fe-S protein 7: NDUFS7 (106983725); NADH dehydrogenase (ubiquinone) Fe-S protein 8: NDUFS8 (106971093); NADH dehydrogenase (ubiquinone) flavoprotein 1: NDUFV1 (106971097); NADH dehydrogenase (ubiquinone) flavoprotein 2: NDUFV2 (106965538).
- Ubiquinone + Succinate <=> Ubiquinol + Fumarate (R13223, EC 1.3.5.1). Catalysed by succinate dehydrogenase (ubiquinone) flavoprotein subunit: SDHA; succinate dehydrogenase (ubiquinone) iron-sulfur subunit: SDHB.
- D-Ribose 5-phosphate <=> 5-Phospho-alpha-D-ribose 1-diphosphate. ATP + D-Ribose 5-phosphate <=> AMP + 5-Phospho-alpha-D-ribose 1-diphosphate (R01049, EC 2.7.6.1). Catalysed by ribose-phosphate pyrophosphokinase: PRPS2 (106971050), PRPS1 (106983447), PRPS1L1 (106984146).
- (Glc)3 (GlcNAc)2 (Man)9 (PP-Dol)1 + Protein asparagine <=> Dolichyl diphosphate + (Glc)3 (GlcNAc)2 (Man)9 (Asn)1. Protein asparagine + G00008 <=> Dolichyl diphosphate + G00009 (R05976, EC 2.4.99.18). Catalysed by dolichyl-diphosphooligosaccharide---protein glycosyltransferase: STT3A (106976642), STT3B (106984259); dolichyl-diphosphooligosaccharide---protein glycosyltransferase subunit 1 (ribophorin I): RPN1 (106986129); dolichyl-diphosphooligosaccharide---protein glycosyltransferase subunit 2 (ribophorin II): RPN2 (106979283); dolichyl-diphosphooligosaccharide---protein glycosyltransferase subunit DAD1/OST2: DAD1 (106988238); dolichyl-diphosphooligosaccharide---protein glycosyltransferase subunit DDOST/WBP1: DDOST (106988003).
- ADP + Orthophosphate <=> ATP + H2O. ATP + H2O <=> ADP + Orthophosphate (R00086, EC 3.6.1.15, 3.6.1.5, 3.6.1.-). Catalysed by adenosinetriphosphatase: ENTPD2 (106989483); apyrase: ENTPD3 (106966707), ENTPD1 (106984805), ENTPD8 (106989063); nucleoside-triphosphatase: NTPCR (106981645).
- Malonyl-[acyl-carrier protein] + Hexadecanoyl-[acp] <=> 3-Oxostearoyl-[acp]. Hexadecanoyl-[acp] + Malonyl-[acyl-carrier protein] <=> 3-Oxostearoyl-[acp] + Acyl-carrier protein + CO2 (R07762, EC 2.3.1.179, 2.3.1.199). Catalysed by 3-oxoacyl-[acyl-carrier-protein] synthase II: OXSM; elongation of very long chain fatty acids protein 6: ELOVL6 (106983659).
- Tetradecanoyl-[acp] <=> Tetradecanoic acid. Tetradecanoyl-[acp] + H2O <=> Acyl-carrier protein + Tetradecanoic acid (R08159, EC 3.1.2.14). Catalysed by fatty acid synthase, animal type: FASN.
- Hexadecanoyl-[acp] <=> Hexadecanoic acid. Hexadecanoyl-[acp] + H2O <=> Acyl-carrier protein + Hexadecanoic acid (R01706, EC 2.3.1.85). Catalysed by fatty acid synthase, animal type: FASN.
- Hexadecanoic acid <=> Palmitoyl-CoA. Palmitoyl-CoA + H2O <=> CoA + Hexadecanoic acid (R01274, EC 3.1.2.2, 3.1.2.22). Catalysed by acyl-coenzyme A thioesterase 1/2/4: 106974367, 106974368; palmitoyl-protein thioesterase: PPT2 (106983473), PPT1 (106988413); acyl-coenzyme A thioesterase 7: ACOT7 (106982203).
- Palmitoyl-CoA + Retinol <=> CoA + Retinyl palmitate (R02367, EC 2.3.1.76). Catalysed by diacylglycerol O-acyltransferase 1: DGAT1; diacylglycerol O-acyltransferase 2-like protein 4: AWAT2 (106982379).
- Links Retinyl palmitate and Hexadecanoic acid + Retinol. Retinyl palmitate + H2O <=> Retinol + Hexadecanoic acid (R02368, EC 3.1.1.-). Catalysed by patatin-like phospholipase domain-containing protein 4: PNPLA4 (106969349).
- Retinol <=> Retinal. Retinol + NAD+ <=> Retinal + NADH + H+ (R02124, EC 1.1.1.1, 1.1.1.105). Catalysed by S-(hydroxymethyl)glutathione dehydrogenase / alcohol dehydrogenase: ADH5 (106972170); retinol dehydrogenase / 3alpha-hydroxysteroid dehydrogenase: DHRS9; retinol dehydrogenase 16: RDH16 (106975845); 17beta-estradiol 17-dehydrogenase / all-trans-retinol dehydrogenase (NAD+) / 3alpha(17beta)-hydroxysteroid dehydrogenase (NAD+): HSD17B6; alcohol dehydrogenase 1/7: 106972168; alcohol dehydrogenase 4: ADH4 (106972169); all-trans-retinol dehydrogenase (NAD+): SDR16C5 (106982532); dehydrogenase/reductase SDR family member 7C: DHRS7C (106980631).
- Retinal <=> beta-Carotene. beta-Carotene + Oxygen <=> 2 Retinal (R00032, EC 1.13.11.63). Catalysed by beta-carotene 15,15'-dioxygenase: BCO1 (106984030).
- Retinal <=> Retinoate. Retinal + NAD+ + H2O <=> Retinoate + NADH + H+ (R02123, EC 1.2.1.36). Catalysed by retinal dehydrogenase: ALDH1A1 (106967069), ALDH1A3 (106972083), ALDH1A2 (106973786).
- Retinoate <=> all-trans-4-Hydroxyretinoic acid. Retinoate + [Reduced NADPH---hemoprotein reductase] + Oxygen <=> all-trans-4-Hydroxyretinoic acid + [Oxidized NADPH---hemoprotein reductase] + H2O (R08392, EC 1.14.14.1, 1.14.14.-). Catalysed by cytochrome P450 family 1 subfamily A1: 106979443; cytochrome P450 family 1 subfamily A2: 106979449; cytochrome P450 family 2 subfamily A: 106979615, 128313237; cytochrome P450 family 2 subfamily B: 128313207, 128313238; cytochrome P450 family 2 subfamily C: 106965832, 106965834; cytochrome P450 family 2 subfamily S1: 106987678; cytochrome P450 family 2 subfamily W1: 106966521; cytochrome P450 family 3 subfamily A: 106981196, 106981197; cytochrome P450 family 26 subfamily A: 106965851; cytochrome P450 family 26 subfamily B: 106967773; cytochrome P450 family 26 subfamily C: 106965845.
- Retinal <=> Retinoate. Retinal + Oxygen + H2O <=> Retinoate + Hydrogen peroxide (R02125, EC 1.2.3.1). Catalysed by aldehyde oxidase: 106979979.
- Links Retinol and Retinyl ester. Acyl-CoA + Retinol <=> CoA + Retinyl ester (R02366, EC 2.3.1.76). Catalysed by diacylglycerol O-acyltransferase 1: DGAT1; diacylglycerol O-acyltransferase 2-like protein 4: AWAT2.
- Links Retinyl ester and 11-cis-Retinol. Retinyl ester + H2O <=> 11-cis-Retinol + Fatty acid (R08388, EC 3.1.1.64). Catalysed by retinoid isomerohydrolase / lutein isomerase: RPE65 (106982702).
- 11-cis-Retinol <=> 11-cis-Retinyl palmitate. Palmitoyl-CoA + 11-cis-Retinol <=> CoA + 11-cis-Retinyl palmitate (R08381, EC 2.3.1.76). Catalysed by diacylglycerol O-acyltransferase 1: DGAT1.
- 11-cis-Retinol <=> 11-cis-Retinyl palmitate. Palmitoylphosphatidylcholine + 11-cis-Retinol <=> 11-cis-Retinyl palmitate + 2-Acyl-sn-glycero-3-phosphocholine (R08389, EC 2.3.1.135). Catalysed by phosphatidylcholine-retinol O-acyltransferase: LRAT (106982446).
- Retinol <=> Retinal. Retinol + NADP+ <=> Retinal + NADPH + H+ (R08379, EC 1.1.1.300, 1.1.1.-). Catalysed by short-chain dehydrogenase/reductase 3: DHRS3 (106988168); dehydrogenase/reductase SDR family member 4: 106979461; retinol dehydrogenase 8: RDH8 (106989306); retinol dehydrogenase 10: RDH10 (106968386); retinol dehydrogenase 11: RDH11 (106971557); retinol dehydrogenase 12: RDH12 (106971559); retinol dehydrogenase 13: RDH13 (106980937).
- Links Retinol and Retinyl ester. Phosphatidylcholine + Retinol <=> 2-Acyl-sn-glycero-3-phosphocholine + Retinyl ester (R08387, EC 2.3.1.135). Catalysed by phosphatidylcholine-retinol O-acyltransferase: LRAT.
- CoA <=> Acyl-carrier protein. CoA + Apo-[acyl-carrier protein] <=> Adenosine 3',5'-bisphosphate + Acyl-carrier protein (R01625, EC 2.7.8.-). Catalysed by 4'-phosphopantetheinyl transferase: AASDHPPT (106976496).
- Pantetheine 4'-phosphate <=> Dephospho-CoA. Dephospho-CoA + H2O <=> Pantetheine 4'-phosphate + AMP (R03036, EC 3.6.1.9). Catalysed by ectonucleotide pyrophosphatase/phosphodiesterase family member 1/3: ENPP1 (106976854), ENPP3 (106976876).
- Acetyl-CoA <=> Malonyl-CoA. Malonyl-CoA <=> Acetyl-CoA + CO2 (R00233, EC 4.1.1.9). Catalysed by malonyl-CoA decarboxylase: MLYCD (106985619).
- Malonyl-CoA <=> Very-long-chain 3-oxoacyl-CoA. Very-long-chain acyl-CoA + Malonyl-CoA <=> Very-long-chain 3-oxoacyl-CoA + CO2 + CoA (R10825, EC 2.3.1.199). Catalysed by elongation of very long chain fatty acids protein 6: ELOVL6; elongation of very long chain fatty acids protein 2: ELOVL2 (106972032); elongation of very long chain fatty acids protein 5: ELOVL5 (106973074); elongation of very long chain fatty acids protein 1: ELOVL1 (106970211); elongation of very long chain fatty acids protein 3: ELOVL3 (106966965); elongation of very long chain fatty acids protein 4: ELOVL4 (106976574); elongation of very long chain fatty acids protein 7: ELOVL7 (106976394).
- Acetoacetyl-CoA <=> Acetoacetate. Succinyl-CoA + Acetoacetate <=> Succinate + Acetoacetyl-CoA (R00410, EC 2.8.3.5). Catalysed by 3-oxoacid CoA-transferase: OXCT1 (106970881), 106988987, 128313424.
- Acetoacetyl-CoA <=> Acetoacetate. ATP + Acetoacetate + CoA <=> AMP + Diphosphate + Acetoacetyl-CoA (R01357, EC 6.2.1.16). Catalysed by acetoacetyl-CoA synthetase: AACS (106978337).
- Cholesterol <=> Cholesterol sulfate. Cholesterol + Sulfate <=> Cholesterol sulfate + H2O (R08941, EC 3.1.6.2). Catalysed by steryl-sulfatase: STS (106969338).
- Cholesterol <=> Cholesterol sulfate. Cholesterol + 3'-Phosphoadenylyl sulfate <=> Cholesterol sulfate + Adenosine 3',5'-bisphosphate (R08977, EC 2.8.2.2). Catalysed by alcohol sulfotransferase: SULT2B1 (106988649).
- 3alpha,7alpha-Dihydroxy-5beta-cholestane <=> 3alpha,7alpha,12alpha-Trihydroxy-5beta-cholestane. 3alpha,7alpha-Dihydroxy-5beta-cholestane + [Reduced NADPH---hemoprotein reductase] + Oxygen <=> 3alpha,7alpha,12alpha-Trihydroxy-5beta-cholestane + [Oxidized NADPH---hemoprotein reductase] + H2O (R07204, EC 1.14.14.139). Catalysed by sterol 12-alpha-hydroxylase: 106966675.
- Chenodeoxycholoyl-CoA <=> Chenodeoxycholate. Chenodeoxycholoyl-CoA + AMP + Diphosphate <=> Chenodeoxycholate + CoA + ATP (R08743, EC 6.2.1.7). Catalysed by solute carrier family 27 (fatty acid transporter), member 5: SLC27A5.
- Episterol <=> 5,7,24(28)-Ergostatrienol. Episterol + 2 Ferrocytochrome b5 + Oxygen + 2 H+ <=> 5,7,24(28)-Ergostatrienol + 2 Ferricytochrome b5 + 2 H2O (R07505). Catalysed by Delta7-sterol 5-desaturase: SC5D.
- 24-Methylenecholesterol <=> 24-epi-Campesterol. 24-Methylenecholesterol + NADPH + H+ <=> 24-epi-Campesterol + NADP+ (R11096, EC 1.3.1.-). Catalysed by Delta24-sterol reductase: DHCR24.
- beta-Alanine <=> beta-Alanyl-L-lysine. ATP + L-Lysine + beta-Alanine <=> ADP + Orthophosphate + beta-Alanyl-L-lysine (R00910, EC 6.3.2.11). Catalysed by carnosine synthase: CARNS1 (106971104).
- beta-Alanine <=> Carnosine. ATP + L-Histidine + beta-Alanine <=> ADP + Orthophosphate + Carnosine (R01164, EC 6.3.2.11). Catalysed by carnosine synthase: CARNS1.
- Carnosine <=> beta-Alanyl-N(pi)-methyl-L-histidine. S-Adenosyl-L-methionine + Carnosine <=> S-Adenosyl-L-homocysteine + beta-Alanyl-N(pi)-methyl-L-histidine (R02144, EC 2.1.1.22). Catalysed by carnosine N-methyltransferase: CARNMT1 (106982977).
- beta-Alanine <=> Carnosine. Carnosine + H2O <=> beta-Alanine + L-Histidine (R01166, EC 3.4.13.18, 3.4.13.20). Catalysed by beta-Ala-His dipeptidase: CNDP1 (106982253); cytosolic nonspecific dipeptidase: CNDP2 (106982249).
- beta-Alanine + N(pi)-Methyl-L-histidine <=> beta-Alanyl-N(pi)-methyl-L-histidine. ATP + N(pi)-Methyl-L-histidine + beta-Alanine <=> ADP + Orthophosphate + beta-Alanyl-N(pi)-methyl-L-histidine (R03286, EC 6.3.2.11). Catalysed by carnosine synthase: CARNS1.
- beta-Alanine + N(pi)-Methyl-L-histidine <=> beta-Alanyl-N(pi)-methyl-L-histidine. beta-Alanyl-N(pi)-methyl-L-histidine + H2O <=> beta-Alanine + N(pi)-Methyl-L-histidine (R03288, EC 3.4.13.20). Catalysed by beta-Ala-His dipeptidase: CNDP1.
- 3-Oxopropanoate <=> beta-Alanine. beta-Alanine + 2-Oxoglutarate <=> 3-Oxopropanoate + L-Glutamate (R00908, EC 2.6.1.19). Catalysed by 4-aminobutyrate aminotransferase / (S)-3-amino-2-methylpropionate transaminase: ABAT.
- Propanoyl-CoA <=> (S)-Methylmalonyl-CoA. (S)-Methylmalonyl-CoA <=> Propanoyl-CoA + CO2 (R00923, EC 4.1.1.-). Catalysed by ethylmalonyl-CoA/methylmalonyl-CoA decarboxylase: ECHDC1 (106976806).
- Methylmalonate <=> (R)-Methylmalonyl-CoA. Methylmalonate + CoA + ATP <=> (R)-Methylmalonyl-CoA + AMP + Diphosphate (R03383, EC 6.2.1.-). Catalysed by malonyl-CoA/methylmalonyl-CoA synthetase: ACSF3 (106973497).
- Propanoyl-CoA <=> 2-Methylacetoacetyl-CoA. Propanoyl-CoA + Acetyl-CoA <=> CoA + 2-Methylacetoacetyl-CoA (R00927, EC 2.3.1.16). Catalysed by acetyl-CoA acyltransferase 2: ACAA2; acetyl-CoA acyltransferase: HADHB; acetyl-CoA acyltransferase 1: ACAA1.
- Propanoyl-CoA <=> Enzyme N6-(S-propyldihydrolipoyl)lysine. Propanoyl-CoA + Enzyme N6-(dihydrolipoyl)lysine <=> CoA + Enzyme N6-(S-propyldihydrolipoyl)lysine (R10998, EC 2.3.1.168). Catalysed by 2-oxoisovalerate dehydrogenase E2 component (dihydrolipoyl transacylase): DBT.
- 2,5-Dichloro-4-oxohex-2-enedioate <=> 2,5-Dichloro-carboxymethylenebut-2-en-4-olide. 2,5-Dichloro-carboxymethylenebut-2-en-4-olide + H2O <=> 2,5-Dichloro-4-oxohex-2-enedioate (R06835, EC 3.1.1.45). Catalysed by carboxymethylenebutenolidase: CMBL (106971267).
- L-Glutamate <=> L-Glutamine. L-Glutamine + H2O <=> L-Glutamate + Ammonia (R00256, EC 3.5.1.2, 6.3.5.5). Catalysed by glutaminase: GLS (106979713), GLS2 (106986926); carbamoyl-phosphate synthase / aspartate carbamoyltransferase / dihydroorotase: CAD.
- 2-Oxoglutaramate <=> 2-Oxoglutarate. 2-Oxoglutaramate + H2O <=> 2-Oxoglutarate + Ammonia (R00269, EC 3.5.1.3). Catalysed by omega-amidase: NIT2 (106969423).
- L-Glutamate <=> (S)-1-Pyrroline-5-carboxylate. (S)-1-Pyrroline-5-carboxylate + NAD+ + 2 H2O <=> L-Glutamate + NADH + H+ (R00707, EC 1.2.1.88). Catalysed by 1-pyrroline-5-carboxylate dehydrogenase: ALDH4A1.
- 2-Oxoglutarate <=> L-Glutamate. L-Glutamate + NAD+ + H2O <=> 2-Oxoglutarate + Ammonia + NADH + H+ (R00243, EC 1.4.1.3). Catalysed by glutamate dehydrogenase (NAD(P)+): GLUD1.
- Glycine + 2-Oxoglutarate <=> Glyoxylate + L-Glutamate. Glycine + H2O + Oxygen <=> Glyoxylate + Ammonia + Hydrogen peroxide (R00366, EC 1.4.3.3). Catalysed by D-amino-acid oxidase: DAO (106978240).
- Glyoxylate <=> Glycolate. Glycolate + NADP+ <=> Glyoxylate + NADPH + H+ (R00465, EC 1.1.1.79). Catalysed by glyoxylate/hydroxypyruvate reductase: GRHPR.
